# De Novo Triacylglycerol Biosynthesis TG(18:3(6Z,9Z,12Z)/18:3(9Z,12Z,15Z)/18:3(6Z,9Z,12Z)) (SMP0024655, PW025530)

Organism: Homo sapiens
Category: Metabolite Pathway / Metabolic

## Description
A triglyceride (TG, triacylglycerol, TAG, or triacylglyceride) is an ester derived from glycerol and three fatty acids. Triglycerides are the main constituents of body fat in humans and other animals, as well as vegetable fat. They are also present in the blood to enable the bidirectional transference of adipose fat and blood glucose from the liver, and are a major component of human skin oils. (Wikipedia) De novo biosynthesis of triglycerides is also known as the phosphatidic acid pathway, and it is mainly associated with the liver and adipose tissue. All membrane-localized enzymes are coloured dark green in the image. First, dihydroxyacetone phosphate (or glycerone phosphate) from glycolysis is used by the cytosolic enzyme glycerol-3-phosphate dehydrogenase [NAD(+)] to synthesize sn-glycerol 3-phosphate. Second, the mitochondrial outer membrane enzyme glycerol-3-phosphate acyltransferase esterifies an acyl-group to the sn-1 position of sn-glycerol 3-phosphate to form 1-acyl-sn-glycerol 3-phosphate (lysophosphatidic acid or LPA). The next three steps are localized to the endoplasmic reticulum membrane. The enzyme 1-acyl-sn-glycerol-3-phosphate acyltransferase converts LPA into phosphatidic acid (1,2-diacyl-sn-glycerol 3-phosphate) by esterifying an acyl-group to the sn-2 position of the glycerol backbone. Next, magnesium-dependent phosphatidate phosphatase catalyzes the conversion of phosphatidic acid into diacylglycerol. Last, the enzyme diacylglycerol O-acyltransferase synthesizes triacylglycerol from diacylglycerol and a fatty acyl-CoA.

## Steps
1. NADH + Dihydroxyacetone phosphate + Hydrogen Ion => NAD + Glycerol 3-phosphate; catalysed by Glycerol-3-phosphate dehydrogenase [NAD(+)], cytoplasmic (GPD1)
2. gamma-Linolenoyl-CoA + Glycerol 3-phosphate => Coenzyme A + LPA(18:3(6Z,9Z,12Z)/0:0); catalysed by Glycerol-3-phosphate acyltransferase 1, mitochondrial (GPAM)
3. alpha-Linolenoyl-CoA + LPA(18:3(6Z,9Z,12Z)/0:0) => Coenzyme A + PA(18:3(6Z,9Z,12Z)/18:3(9Z,12Z,15Z)); catalysed by 1-acyl-sn-glycerol-3-phosphate acyltransferase alpha (AGPAT1)
4. Water + PA(18:3(6Z,9Z,12Z)/18:3(9Z,12Z,15Z)) => DG(18:3(6Z,9Z,12Z)/18:3(9Z,12Z,15Z)/0:0) + Phosphate; catalysed by Phosphatidate phosphatase LPIN1 (LPIN1)
5. DG(18:3(6Z,9Z,12Z)/18:3(9Z,12Z,15Z)/0:0) + gamma-Linolenoyl-CoA => Coenzyme A + TG(18:3(6Z,9Z,12Z)/18:3(9Z,12Z,15Z)/18:3(6Z,9Z,12Z)); catalysed by Diacylglycerol O-acyltransferase 1 (DGAT1)

## Linked pathways
Glycolysis via Dihydroxyacetone phosphate

## Proteins
Glycerol-3-phosphate acyltransferase 1, mitochondrial (GPAM, Q9HCL2); Glycerol-3-phosphate dehydrogenase [NAD(+)], cytoplasmic (GPD1, P21695); 1-acyl-sn-glycerol-3-phosphate acyltransferase alpha (AGPAT1, Q99943); Diacylglycerol O-acyltransferase 1 (DGAT1, O75907); Phosphatidate phosphatase LPIN1 (LPIN1, Q14693)

## Metabolites
Coenzyme A; DG(18:3(6Z,9Z,12Z)/18:3(9Z,12Z,15Z)/0:0); Dihydroxyacetone phosphate; Glycerol 3-phosphate; Hydrogen Ion; LPA(18:3(6Z,9Z,12Z)/0:0); NAD; NADH; PA(18:3(6Z,9Z,12Z)/18:3(9Z,12Z,15Z)); Phosphate; TG(18:3(6Z,9Z,12Z)/18:3(9Z,12Z,15Z)/18:3(6Z,9Z,12Z)); Water; alpha-Linolenoyl-CoA; gamma-Linolenoyl-CoA

## References
PMID 18238778, PMID 21873652, PMID 16214399, PMID 8944226, PMID 24549054, PMID 7772607, PMID 14702039, PMID 17974005